One subsystem of output_orthofinder_from_CFT073 (PaulineGHG/aucomana), a genome-scale metabolic model of an organism or community that the file does not name: 6 reactions and 7 genes.

1. D-alanine--D-alanine ligase B
   2 D-alanine + ATP -> H+ + D-alanyl-D-alanine + phosphate + ADP  (cytosol)
   Genes: (EC042_0093) or (EC042_0413)

2. UDP-N-acetylmuramoyl-L-alanyl-D-glutamyl-meso-2,6-diaminopimelate ligase
   UDP-N-acetyl-α-D-muramoyl-L-alanyl-γ-D-glutamyl-meso-2,6-diaminopimelate + ATP + D-alanyl-D-alanine -> H+ + UDP-N-acetyl-α-D-muramoyl-L-alanyl-γ-D-glutamyl-meso-2,6-diaminopimeloyl-D-alanyl-D-alanine + phosphate + ADP  (cytosol)
   Genes: EC042_0087

3. UDP-N-acetylmuramoylalanyl-D-glutamate--2, 6-diaminopimelate ligase
   UDP-N-acetyl-α-D-muramoyl-L-alanyl-D-glutamate + ATP + meso-diaminopimelate -> UDP-N-acetyl-α-D-muramoyl-L-alanyl-γ-D-glutamyl-meso-2,6-diaminopimelate + phosphate + ADP + H+  (cytosol)
   Genes: EC042_0086

4. UDP-N-acetylglucosamine 1-carboxyvinyltransferase
   UDP-N-acetyl-α-D-glucosamine + phosphoenolpyruvate -> UDP-N-acetyl-α-D-glucosamine-enolpyruvate + phosphate  (cytosol)
   Genes: EC042_3479

5. UDP-N-acetylenolpyruvoylglucosamine reductase
   H+ + NADPH + UDP-N-acetyl-α-D-glucosamine-enolpyruvate -> NADP+ + UDP-N-acetyl-α-D-muramate  (cytosol)
   Genes: EC042_4344

6. UDP-N-acetylmuramate--alanine ligase
   L-alanine + ATP + UDP-N-acetyl-α-D-muramate -> H+ + UDP-N-acetyl-α-D-muramoyl-L-alanine + phosphate + ADP  (cytosol)
   Genes: EC042_0092

Genes: EC042_0093, EC042_0413, EC042_0092, EC042_0087, EC042_0086, EC042_3479, EC042_4344

Subsystem: UDP-N-acetylmuramoyl-pentapeptide biosynthesis III (meso-diaminopimelate containing)